# De Novo Triacylglycerol Biosynthesis TG(20:3(5Z,8Z,11Z)/20:4(5Z,8Z,11Z,14Z)/18:3(9Z,12Z,15Z)) (PW138330)

Organism: Mus musculus
Category: Metabolic
Propagated by homology from PW024133

## Summary
A triglyceride (TG, triacylglycerol, TAG, or triacylglyceride) is an ester derived from glycerol and three fatty acids. Triglycerides are the main constituents of body fat in humans and other animals, as well as vegetable fat. They are also present in the blood to enable the bidirectional transference of adipose fat and blood glucose from the liver, and are a major component of human skin oils. (Wikipedia) De novo biosynthesis of triglycerides is also known as the phosphatidic acid pathway, and it is mainly associated with the liver and adipose tissue. All membrane-localized enzymes are coloured dark green in the image. First, dihydroxyacetone phosphate (or glycerone phosphate) from glycolysis is used by the cytosolic enzyme glycerol-3-phosphate dehydrogenase [NAD(+)] to synthesize sn-glycerol 3-phosphate. Second, the mitochondrial outer membrane enzyme glycerol-3-phosphate acyltransferase esterifies an acyl-group to the sn-1 position of sn-glycerol 3-phosphate to form 1-acyl-sn-glycerol 3-phosphate (lysophosphatidic acid or LPA). The next three steps are localized to the endoplasmic reticulum membrane. The enzyme 1-acyl-sn-glycerol-3-phosphate acyltransferase converts LPA into phosphatidic acid (1,2-diacyl-sn-glycerol 3-phosphate) by esterifying an acyl-group to the sn-2 position of the glycerol backbone. Next, magnesium-dependent phosphatidate phosphatase catalyzes the conversion of phosphatidic acid into diacylglycerol. Last, the enzyme diacylglycerol O-acyltransferase synthesizes triacylglycerol from diacylglycerol and a fatty acyl-CoA.

## Proteins
Glycerol-3-phosphate dehydrogenase [NAD(+)], cytoplasmic (Gpd1, P13707); Glycerol-3-phosphate dehydrogenase [NAD(+)], cytoplasmic (Gpd1, Q5DTS5); Glycerol-3-phosphate acyltransferase; 1-acyl-sn-glycerol-3-phosphate acyltransferase

## Genes in the diagram
Gpam, Agpat1, Lpin1, Dgat1

## Metabolites
Arachidonyl-CoA; Coenzyme A; DG(20:3(5Z,8Z,11Z)/20:4(5Z,8Z,11Z,14Z)/0:0); Dihydroxyacetone phosphate; Glycerol 3-phosphate; Hydrogen Ion; LysoPA(20:3(5Z,8Z,11Z)/0:0); Meadoyl-CoA; NAD; NADH; PA(20:3(5Z,8Z,11Z)/20:4(5Z,8Z,11Z,14Z)); Phosphate; TG(20:3(5Z,8Z,11Z)/20:4(5Z,8Z,11Z,14Z)/18:3(9Z,12Z,15Z)); Water; α-Linolenoyl-CoA

## Reactions among these elements
1. Dihydroxyacetone phosphate + NADH => Glycerol 3-phosphate + NAD; catalysed by Glycerol-3-phosphate dehydrogenase [NAD(+)], cytoplasmic (Gpd1)
2. Meadoyl-CoA + Glycerol 3-phosphate => Coenzyme A + LysoPA(20:3(5Z,8Z,11Z)/0:0); catalysed by Glycerol-3-phosphate acyltransferase (Gpam)
3. LysoPA(20:3(5Z,8Z,11Z)/0:0) + Arachidonyl-CoA => Coenzyme A + PA(20:3(5Z,8Z,11Z)/20:4(5Z,8Z,11Z,14Z)); catalysed by 1-Acyl-sn-glycerol-3-phosphate acyltransferase (Agpat2)
4. PA(20:3(5Z,8Z,11Z)/20:4(5Z,8Z,11Z,14Z)) + Water => DG(20:3(5Z,8Z,11Z)/20:4(5Z,8Z,11Z,14Z)/0:0) + Phosphate; catalysed by Phosphatidate phosphatase (Lpin1)
5. DG(20:3(5Z,8Z,11Z)/20:4(5Z,8Z,11Z,14Z)/0:0) + α-Linolenoyl-CoA => TG(20:3(5Z,8Z,11Z)/20:4(5Z,8Z,11Z,14Z)/18:3(9Z,12Z,15Z)) + Coenzyme A; catalysed by Diacylglycerol O-acyltransferase